One subsystem of Parabacteroides johnsonii DSM 18315 (cgj-tang/MAMBO_MCMC_run), a genome-scale metabolic model of Parabacteroides johnsonii DSM 18315: 7 reactions and 7 genes.
The model file names no subsystems; reactions are grouped by the subsystem or pathway that their identifiers have in BiGG, VMH, KEGG or MetaCyc, so a group may be only a fragment of its pathway.

1. aminopropanol dehydrogenase, EC 1.1.1.75
   ammonioacetone + H+ + NADH => 1-Aminopropan-2-ol + NAD+  (cytosol)

2. aspartate kinase, irreversible
   L-aspartate(1-) + ATP => 4-Phospho-L-aspartate + ADP  (cytosol)
   Genes: 537006.5.peg.1578 [g124] or 537006.5.peg.2632 [g125] or 537006.5.peg.3865 [g126]

3. glycerate dehydrogenase, EC 1.1.1.29
   H+ + 3-hydroxypyruvate + NADH <=> D-glycerate + NAD+  (cytosol)
   Genes: 0000000.0.peg.2287 [g328] or 0000000.0.peg.432 [g329]

4. Glycerate dehydrogenase (NADP), EC 1.1.1.79, 1.1.1.81
   H+ + 3-hydroxypyruvate + NADPH <=> D-glycerate + NADP+  (cytosol)
   Genes: 0000000.0.peg.2287 [g328] or 0000000.0.peg.432 [g329]

5. homoserine dehydrogenase (NADH), EC 1.1.1.3
   L-homoserine + NAD+ <=> L-Aspartate 4-semialdehyde + H+ + NADH  (cytosol)
   Genes: 537006.5.peg.3865 [g126]

6. 3-Phospho-D-glycerateNAD+ 2-oxidoreductase, EC 1.1.1.95
   3-Phospho-D-glycerate + NAD+ <=> 3-phosphonatooxypyruvate(3-) + H+ + NADH  (cytosol)
   Genes: 537006.5.peg.2482 [g515]

7. Threonine Aldolase, EC 4.1.2.5
   L-threonine <=> acetaldehyde + Glycine  (cytosol)
   Genes: 537006.5.peg.2400 [g632]

Genes: 537006.5.peg.1578, 537006.5.peg.2632, 537006.5.peg.3865, 0000000.0.peg.2287, 0000000.0.peg.432, 537006.5.peg.2482, 537006.5.peg.2400

Subsystem: Glycine, serine, alanine, and threonine metabolism